Reactions with no subsystem in Herbaspirillum seropedicae (part 2 of 2)
Subsystem of KBase model GCF_001040945.1, a genome-scale metabolic model of Herbaspirillum seropedicae. It holds 205 reactions and 230 genes.

- NADH + H+ + 6-methyl-trans-oct-2-enoyl-ACP → NAD + 6-methyl-octanoyl-ACP in the cytosol. 6-methyl-trans-oct-2-enoyl-ACP:NAD+ oxidoreductase (A-specific) (EC 1.3.1.0), encoded by fabI [ACP92_RS11995] and fabI [ACP92_RS17100].
- Malonyl-acyl-carrierprotein- + 6-methyl-octanoyl-ACP → CO2 + ACP + 8-methyl-3-oxo-decanoyl-ACP in the cytosol. 6-methyl-octanoyl-ACP:malonyl-[acyl-carrier-protein] C-acyltransferase (decarboxylating) (EC 2.3.1.0), encoded by ACP92_RS20990 and fabF [ACP92_RS09575] and ACP92_RS09555.
- NADPH + H+ + 8-methyl-3-oxo-decanoyl-ACP ⇌ NADP + 8-methyl-3-hydroxy-decanoyl-ACP in the cytosol. 8-methyl-3-oxo-decanoyl-ACP:NADP+ oxidoreductase (EC 1.1.1.0), encoded by ACP92_RS22255 and ACP92_RS14030 and ACP92_RS19005 and budC [ACP92_RS12345] and ACP92_RS19000 and ACP92_RS06735 and ACP92_RS06320 and fabG [ACP92_RS09565] and ACP92_RS21680 and ACP92_RS02915 and ACP92_RS12920 and ACP92_RS19680 and ACP92_RS16575 and ACP92_RS17410 and ACP92_RS02535 and ACP92_RS05535 and ACP92_RS05315 and ACP92_RS02925.
- 8-methyl-3-hydroxy-decanoyl-ACP → H2O + 8-methyl-trans-dec-2-enoyl-ACP in the cytosol. 8-methyl-3-hydroxy-decanoyl-ACP hydro-lyase (EC 4.2.1.0), no gene assigned.
- NADH + H+ + 8-methyl-trans-dec-2-enoyl-ACP → NAD + 8-methyl-decanoyl-ACP in the cytosol. 8-methyl-trans-dec-2-enoyl-ACP:NAD+ oxidoreductase (A-specific) (EC 1.3.1.0), encoded by fabI [ACP92_RS11995] and fabI [ACP92_RS17100].
- Malonyl-acyl-carrierprotein- + 8-methyl-decanoyl-ACP → CO2 + ACP + 10-methyl-3-oxo-dodecanoyl-ACP in the cytosol. 8-methyl-decanoyl-ACP:malonyl-[acyl-carrier-protein] C-acyltransferase (decarboxylating) (EC 2.3.1.0), encoded by ACP92_RS20990 and fabF [ACP92_RS09575] and ACP92_RS09555.
- NADPH + H+ + 10-methyl-3-oxo-dodecanoyl-ACP ⇌ NADP + 10-methyl-3-hydroxy-dodecanoyl-ACP in the cytosol. 10-methyl-3-oxo-dodecanoyl-ACP:NADP+ oxidoreductase (EC 1.1.1.0), encoded by ACP92_RS22255 and ACP92_RS14030 and ACP92_RS19000 and budC [ACP92_RS12345] and ACP92_RS19005 and ACP92_RS06735 and ACP92_RS06320 and fabG [ACP92_RS09565] and ACP92_RS02915 and ACP92_RS21680 and ACP92_RS12920 and ACP92_RS02535 and ACP92_RS16575 and ACP92_RS17410 and ACP92_RS19680 and ACP92_RS05535 and ACP92_RS05315 and ACP92_RS02925.
- 10-methyl-3-hydroxy-dodecanoyl-ACP → H2O + 10-methyl-trans-dodec-2-enoyl-ACP in the cytosol. 10-methyl-3-hydroxy-dodecanoyl-ACP hydro-lyase (EC 4.2.1.0), no gene assigned.
- NADH + H+ + 10-methyl-trans-dodec-2-enoyl-ACP → NAD + 10-methyl-dodecanoyl-ACP in the cytosol. 10-methyl-trans-dodec-2-enoyl-ACP:NAD+ oxidoreductase (A-specific) (EC 1.3.1.0), encoded by fabI [ACP92_RS11995] and fabI [ACP92_RS17100].
- Malonyl-acyl-carrierprotein- + 10-methyl-dodecanoyl-ACP → CO2 + ACP + 12-methyl-3-oxo-tetra-decanoyl-ACP in the cytosol. 10-methyl-dodecanoyl-ACP:malonyl-[acyl-carrier-protein] C-acyltransferase (decarboxylating) (EC 2.3.1.0), encoded by ACP92_RS20990 and fabF [ACP92_RS09575] and ACP92_RS09555.
- NADPH + H+ + 12-methyl-3-oxo-tetra-decanoyl-ACP ⇌ NADP + 12-methyl-3-hydroxy-tetra-decanoyl-ACP in the cytosol. 12-methyl-3-oxo-tetra-decanoyl-ACP:NADP+ oxidoreductase (EC 1.1.1.0), encoded by ACP92_RS22255 and ACP92_RS19000 and ACP92_RS19005 and budC [ACP92_RS12345] and ACP92_RS14030 and ACP92_RS06735 and ACP92_RS05535 and ACP92_RS06320 and fabG [ACP92_RS09565] and ACP92_RS21680 and ACP92_RS02915 and ACP92_RS12920 and ACP92_RS19680 and ACP92_RS02535 and ACP92_RS17410 and ACP92_RS16575 and ACP92_RS02925 and ACP92_RS05315.
- 12-methyl-3-hydroxy-tetra-decanoyl-ACP → H2O + 12-methyl-trans-tetra-dec-2-enoyl-ACP in the cytosol. 12-methyl-3-hydroxy-tetra-decanoyl-ACP hydro-lyase (EC 4.2.1.0), no gene assigned.
- NADH + H+ + 12-methyl-trans-tetra-dec-2-enoyl-ACP → NAD + 12-methyl-tetra-decanoyl-ACP in the cytosol. 12-methyl-trans-tetra-dec-2-enoyl-ACP:NAD+ oxidoreductase (A-specific) (EC 1.3.1.0), encoded by fabI [ACP92_RS11995] and fabI [ACP92_RS17100].
- Malonyl-acyl-carrierprotein- + 12-methyl-tetra-decanoyl-ACP → CO2 + ACP + 14-methyl-3-oxo-hexa-decanoyl-ACP in the cytosol. 12-methyl-tetra-decanoyl-ACP:malonyl-[acyl-carrier-protein] C-acyltransferase (decarboxylating) (EC 2.3.1.0), encoded by ACP92_RS20990 and fabF [ACP92_RS09575] and ACP92_RS09555.
- NADPH + H+ + 14-methyl-3-oxo-hexa-decanoyl-ACP ⇌ NADP + 14-methyl-3-hydroxy-hexa-decanoyl-ACP in the cytosol. 14-methyl-3-oxo-hexa-decanoyl-ACP:NADP+ oxidoreductase (EC 1.1.1.0), encoded by ACP92_RS22255 and ACP92_RS14030 and ACP92_RS19005 and ACP92_RS19000 and budC [ACP92_RS12345] and ACP92_RS06735 and ACP92_RS06320 and fabG [ACP92_RS09565] and ACP92_RS21680 and ACP92_RS02915 and ACP92_RS12920 and ACP92_RS19680 and ACP92_RS16575 and ACP92_RS17410 and ACP92_RS02535 and ACP92_RS05535 and ACP92_RS05315 and ACP92_RS02925.
- 14-methyl-3-hydroxy-hexa-decanoyl-ACP → H2O + 14-methyl-trans-hexa-dec-2-enoyl-ACP in the cytosol. 14-methyl-3-hydroxy-hexa-decanoyl-ACP hydro-lyase (EC 4.2.1.0), no gene assigned.
- NADH + H+ + 14-methyl-trans-hexa-dec-2-enoyl-ACP → NAD + 14-methyl-hexa-decanoyl-ACP in the cytosol. 14-methyl-trans-hexa-dec-2-enoyl-ACP:NAD+ oxidoreductase (A-specific) (EC 1.3.1.0), encoded by fabI [ACP92_RS11995] and fabI [ACP92_RS17100].
- Citrate ⇌ Isocitrate in the cytosol. citrate hydroxymutase (EC 4.2.1.3), encoded by acnA [ACP92_RS14905]. KEGG R01324.
- → DNA replication in the cytosol. DNA replication, encoded by ACP92_RS21725 and dnaE [ACP92_RS17775] and ACP92_RS02160 and dnaN [ACP92_RS00010] and ACP92_RS15110 and holA [ACP92_RS02970] and ACP92_RS18320 and dnaA [ACP92_RS00005] and ACP92_RS11245 and ACP92_RS09115 and ssb [ACP92_RS19745] and hda [ACP92_RS03155] and ACP92_RS12980 and ACP92_RS01525 and smc [ACP92_RS10780] and gyrB [ACP92_RS00015] and ACP92_RS15485 and gyrA [ACP92_RS18390] and parC [ACP92_RS09105] and scpB [ACP92_RS17965] and ligA [ACP92_RS10790] and dnaG [ACP92_RS04350].
- Isopentenyldiphosphate + all-trans-Heptaprenyl diphosphate → PPi + H+ + Farnesylfarnesylgeraniol in the cytosol. rxn12008 (EC 2.5.1.-), encoded by ispB [ACP92_RS01795]. KEGG R05611.
- H2O + gly-asp-L ⇌ Glycine + L-Aspartate in the cytosol. aminopeptidase (EC 3.4.13.18), encoded by (map [ACP92_RS10835] and map [ACP92_RS05105]) or ACP92_RS15570 or pepN [ACP92_RS17670] or ACP92_RS09145 or ACP92_RS09145.
- H2O + Gly-Phe ⇌ Glycine + L-Phenylalanine in the cytosol. Gly-Phe aminopeptidase (EC 3.4.11.2), encoded by (map [ACP92_RS10835] and map [ACP92_RS05105]) or ACP92_RS15570 or pepN [ACP92_RS17670] or ACP92_RS09145 or ACP92_RS09145.
- H2O + L-alanylglycine ⇌ Glycine + L-Alanine in the cytosol. aminopeptidase (EC 3.4.13.18), encoded by (map [ACP92_RS10835] and map [ACP92_RS05105]) or ACP92_RS15570 or pepN [ACP92_RS17670] or ACP92_RS09145 or ACP92_RS09145.
- H2O + Gly-Tyr ⇌ Glycine + L-Tyrosine in the cytosol. Gly-Try aminopeptidase (EC 3.4.11.2), encoded by (map [ACP92_RS10835] and map [ACP92_RS05105]) or ACP92_RS15570 or pepN [ACP92_RS17670] or ACP92_RS09145 or ACP92_RS09145.
- H2O + Gly-Gln ⇌ Glycine + L-Glutamine in the cytosol. aminopeptidase (EC 3.4.13.18), encoded by (map [ACP92_RS10835] and map [ACP92_RS05105]) or ACP92_RS15570 or pepN [ACP92_RS17670] or ACP92_RS09145 or ACP92_RS09145.
- H2O + Gly-Cys ⇌ Glycine + L-Cysteine in the cytosol. Gly-Cys aminopeptidase (EC 3.4.11.2), encoded by (map [ACP92_RS10835] and map [ACP92_RS05105]) or ACP92_RS15570 or pepN [ACP92_RS17670] or ACP92_RS09145 or ACP92_RS09145.
- H2O + gly-glu-L ⇌ L-Glutamate + Glycine in the cytosol. methionyl aminopeptidase, encoded by (map [ACP92_RS10835] and map [ACP92_RS05105]) or ACP92_RS15570 or pepN [ACP92_RS17670] or ACP92_RS09145 or ACP92_RS09145.
- ATP + L-Glutamate + 10-Formyltetrahydrofolate → ADP + Phosphate + H+ + 10-Formyl-THF-L-glutamate in the cytosol. 10-Formyltetrahydrofolate:L-glutamate ligase (ADP-forming) (EC 6.3.2.12, 6.3.2.17), encoded by folC [ACP92_RS16430]. KEGG R01654.
- H2O + ala-L-glu-L ⇌ L-Glutamate + L-Alanine in the cytosol. methionyl aminopeptidase, encoded by (map [ACP92_RS10835] and map [ACP92_RS05105]) or ACP92_RS15570 or pepN [ACP92_RS17670] or ACP92_RS09145 or ACP92_RS09145.
- 2-Oxoglutarate + 4-Hydroxy-L-glutamate ⇌ L-Glutamate + 4-Hydroxy-2-oxoglutarate in the cytosol. 4-Hydroxy-L-glutamate:2-oxoglutarate aminotransferase (EC 2.6.1.23), encoded by ACP92_RS15185 and ACP92_RS08670 and ACP92_RS10420 and ACP92_RS15080 and ACP92_RS12180 and ACP92_RS14115 and ACP92_RS08360 and ACP92_RS08990 and ACP92_RS23185 and ACP92_RS17835 and pdxR [ACP92_RS05400]. KEGG R03266.
- L-Glutamate + H+ + L-3-Cyanoalanine → H2O + CO2 + gamma-Glutamyl-3-aminopropiononitrile in the cytosol. gamma-glutamyltranspeptidase family protein (EC 2.3.2.2), encoded by ACP92_RS18835 and ggt [ACP92_RS05430].
- H2O + ala-L-Thr-L ⇌ L-Alanine + L-Threonine in the cytosol. methionyl aminopeptidase, encoded by (map [ACP92_RS10835] and map [ACP92_RS05105]) or ACP92_RS15570 or pepN [ACP92_RS17670] or ACP92_RS09145 or ACP92_RS09145.
- H2O + Ala-Gln ⇌ L-Alanine + L-Glutamine in the cytosol. aminopeptidase (EC 3.4.13.18), encoded by (map [ACP92_RS10835] and map [ACP92_RS05105]) or ACP92_RS15570 or pepN [ACP92_RS17670] or ACP92_RS09145 or ACP92_RS09145.
- H2O + ala-L-asp-L ⇌ L-Alanine + L-Aspartate in the cytosol. aminopeptidase (EC 3.4.13.18), encoded by (map [ACP92_RS10835] and map [ACP92_RS05105]) or ACP92_RS15570 or pepN [ACP92_RS17670] or ACP92_RS09145 or ACP92_RS09145.
- H2O + Ala-His ⇌ L-Alanine + L-Histidine in the cytosol. aminopeptidase (EC 3.4.13.18), encoded by (map [ACP92_RS10835] and map [ACP92_RS05105]) or ACP92_RS15570 or pepN [ACP92_RS17670] or ACP92_RS09145 or ACP92_RS09145.
- H2O + H+ + met-L-ala-L ⇌ L-Alanine + L-Methionine in the cytosol. methionyl aminopeptidase, encoded by (map [ACP92_RS10835] and map [ACP92_RS05105]) or ACP92_RS15570 or pepN [ACP92_RS17670] or ACP92_RS09145 or ACP92_RS09145.
- H2O + Gly-Met ⇌ Glycine + L-Methionine in the cytosol. aminopeptidase (EC 3.4.13.18), encoded by (map [ACP92_RS10835] and map [ACP92_RS05105]) or ACP92_RS15570 or pepN [ACP92_RS17670] or ACP92_RS09145 or ACP92_RS09145.
- H2O + Gly-Leu ⇌ Glycine + L-Leucine in the cytosol. Gly-Leu aminopeptidase (EC 3.4.11.2), encoded by (map [ACP92_RS10835] and map [ACP92_RS05105]) or ACP92_RS15570 or pepN [ACP92_RS17670] or ACP92_RS09145 or ACP92_RS09145.
- H2O + gly-asn-L ⇌ Glycine + L-Asparagine in the cytosol. methionyl aminopeptidase, encoded by (map [ACP92_RS10835] and map [ACP92_RS05105]) or ACP92_RS15570 or pepN [ACP92_RS17670] or ACP92_RS09145 or ACP92_RS09145.
- O2 + L-Phenylalanine + Tetrahydrobiopterin → L-Tyrosine + 4a-Hydroxytetrahydrobiopterin in the cytosol. L-phenylalanine,tetrahydrobiopterin:oxygen oxidoreductase(4-hydroxylating) (EC 1.14.16.1), encoded by phhA [ACP92_RS21340]. KEGG R07211.
- 4a-Hydroxytetrahydrobiopterin ⇌ H2O + Dihydrobiopterin in the cytosol. 4a-hydroxytetrahydrobiopterin hydro-lyase (EC 4.2.1.96), encoded by ACP92_RS07165. KEGG R04734.
- NAD + TTP ⇌ NADP + H+ + dTDP in the cytosol. NAD kinase (dTTP) (EC 2.7.1.23), encoded by ACP92_RS03055.
- H2O + gly-pro-L → Glycine + L-Proline in the cytosol. methionyl aminopeptidase, encoded by (map [ACP92_RS10835] and map [ACP92_RS05105]) or ACP92_RS15570 or pepN [ACP92_RS17670] or ACP92_RS09145 or ACP92_RS09145.
- O2 + 2 2-Methylbutyryl-CoA → 2 H2O + 2 Tiglyl-CoA in the cytosol. (S)-2-methylbutanoyl-CoA:oxygen 2,3-oxidoreductase (EC 1.3.99.2), encoded by ACP92_RS04665 and ACP92_RS18085 and ACP92_RS04615.
- ATP + CoA + fa4 → PPi + AMP + fa4coa in the cytosol. FACOAL150(anteiso) (EC 6.2.1.3), encoded by ACP92_RS12805 and ACP92_RS11875 and ACP92_RS11705 and ACP92_RS19025 and ACP92_RS19235 and ACP92_RS11695 and ACP92_RS13650 and ACP92_RS11700.
- ATP + H2CO3 + AIR → ADP + Phosphate + H+ + 5'-Phosphoribosyl-4-carboxy-5-aminoimidazole in the cytosol. NCAIR synthetase and NCAIR mutase, encoded by ACP92_RS03370 and purE [ACP92_RS03365].
- O2 + FMNH2 + hexanesulfonate → H2O + FMN + H+ + Sulfite + hexanal in the cytosol. FMN-dependent monooxygenase (hexanesulfonate), encoded by ssuD [ACP92_RS07885] and ssuD [ACP92_RS08165].
- NADH + H+ + 14-methyl-trans-pentadec-2-enoyl-ACP → NAD + 14-methyl-pentadecanoyl-ACP in the cytosol. 14-methyl-trans-pentadec-2-enoyl-ACP:NAD+ oxidoreductase (A-specific) (EC 1.3.1.0), encoded by fabI [ACP92_RS11995] and fabI [ACP92_RS17100].
- H2O + AIR ⇌ 0.5 O2 + Phosphate + H+ + Glycolaldehyde + Toxopyrimidine in the cytosol. 4-amino-5-hydroxymethyl-2-methylpyrimidine synthetase, encoded by thiC [ACP92_RS02120].
- Acetyl-CoA + Carboxybiotin-carboxyl-carrier protein → Malonyl-CoA + Holo-[carboxylase] in the cytosol. Acetyl-CoA:carbon-dioxide ligase (ADP-forming) (EC 6.4.1.2), encoded by ACP92_RS09300 and accD [ACP92_RS16435]. KEGG R04386.
- NADH + H+ + 10-methyl-trans-undec-2-enoyl-ACP → NAD + 10-methyl-undecanoyl-ACP in the cytosol. 10-methyl-trans-undec-2-enoyl-ACP:NAD+ oxidoreductase (A-specific) (EC 1.3.1.0), encoded by fabI [ACP92_RS11995] and fabI [ACP92_RS17100].
- Malonyl-acyl-carrierprotein- + 10-methyl-undecanoyl-ACP → CO2 + ACP + 12-methyl-3-oxo-tridecanoyl-ACP in the cytosol. 10-methyl-undecanoyl-ACP:malonyl-[acyl-carrier-protein] C-acyltransferase (decarboxylating) (EC 2.3.1.0), encoded by ACP92_RS20990 and fabF [ACP92_RS09575] and ACP92_RS09555.
- NADPH + H+ + 12-methyl-3-oxo-tridecanoyl-ACP ⇌ NADP + 12-methyl-3-hydroxy-tridecanoyl-ACP in the cytosol. 12-methyl-3-oxo-tridecanoyl-ACP:NADP+ oxidoreductase (EC 1.1.1.0), encoded by ACP92_RS22255 and ACP92_RS19000 and budC [ACP92_RS12345] and ACP92_RS19005 and ACP92_RS14030 and ACP92_RS06735 and ACP92_RS05535 and ACP92_RS06320 and fabG [ACP92_RS09565] and ACP92_RS02915 and ACP92_RS21680 and ACP92_RS12920 and ACP92_RS19680 and ACP92_RS02535 and ACP92_RS17410 and ACP92_RS16575 and ACP92_RS02925 and ACP92_RS05315.
- NADH + H+ + 6-methyl-trans-hept-2-enoyl-ACP → NAD + 6-methyl-heptanoyl-ACP in the cytosol. 6-methyl-trans-hept-2-enoyl-ACP:NAD+ oxidoreductase (A-specific) (EC 1.3.1.0), encoded by fabI [ACP92_RS11995] and fabI [ACP92_RS17100].
- Malonyl-acyl-carrierprotein- + 6-methyl-heptanoyl-ACP → CO2 + ACP + 8-methyl-3-oxo-nonanoyl-ACP in the cytosol. 6-methyl-heptanoyl-ACP:malonyl-[acyl-carrier-protein] C-acyltransferase (decarboxylating) (EC 2.3.1.0), encoded by ACP92_RS20990 and fabF [ACP92_RS09575] and ACP92_RS09555.
- NADPH + H+ + 8-methyl-3-oxo-nonanoyl-ACP ⇌ NADP + 8-methyl-3-hydroxy-nonanoyl-ACP in the cytosol. 8-methyl-3-oxo-nonanoyl-ACP:NADP+ oxidoreductase (EC 1.1.1.0), encoded by ACP92_RS22255 and ACP92_RS14030 and ACP92_RS19005 and ACP92_RS19000 and budC [ACP92_RS12345] and ACP92_RS06735 and ACP92_RS06320 and fabG [ACP92_RS09565] and ACP92_RS02915 and ACP92_RS21680 and ACP92_RS12920 and ACP92_RS19680 and ACP92_RS16575 and ACP92_RS02535 and ACP92_RS17410 and ACP92_RS05535 and ACP92_RS05315 and ACP92_RS02925.
- H+ + dATP + GMP ⇌ GDP + dADP in the cytosol. guanylate kinase (GMP:dATP), encoded by gmk [ACP92_RS10610].
- → RNA transcription in the cytosol. RNA transcription, encoded by rnc [ACP92_RS09620] and rnpA [ACP92_RS21635] and ACP92_RS20765 and rpoB [ACP92_RS00520] and nusA [ACP92_RS17950] and trmD [ACP92_RS07550] and ACP92_RS00695 and ACP92_RS21350 and rpoD [ACP92_RS04355] and rpoC [ACP92_RS00525].
- O2 + 4 H+ + 4 Cytochrome c2+ ⇌ 2 H2O + 4 Cytochrome c3+ in the cytosol. Ferrocytochrome-c:oxygen oxidoreductase (EC 1.7.2.1, 1.9.3.1), encoded by (ACP92_RS11540 and coxB [ACP92_RS20740]) or ccoP [ACP92_RS16010] or (ctaD [ACP92_RS20735] and ctaD [ACP92_RS11535] and ACP92_RS11530) or ccoO [ACP92_RS16020] or ccoN [ACP92_RS16025] or (ACP92_RS20720 and ACP92_RS11530). KEGG R00081.
- H2O + NAD + Aminoacetaldehyde → NADH + Glycine + 2 H+ in the cytosol. aldehyde dehydrogenase (aminoacetaldehyde, NAD), encoded by ACP92_RS17570 and ACP92_RS11225 and ACP92_RS19705 and ACP92_RS05680 and adh [ACP92_RS09425] and ACP92_RS05090 and ACP92_RS04785.
- H2O + Ala-Leu → L-Alanine + L-Leucine in the cytosol. aminopeptidase (EC 3.4.13.18), encoded by (map [ACP92_RS10835] and map [ACP92_RS05105]) or ACP92_RS15570 or pepN [ACP92_RS17670] or ACP92_RS09145 or ACP92_RS09145.
- ATP + CoA + fa12 → PPi + AMP + fa12coa in the cytosol. FACOAL170(anteiso) (EC 6.2.1.3), encoded by ACP92_RS12805 and ACP92_RS11875 and ACP92_RS11705 and ACP92_RS11695 and ACP92_RS19235 and ACP92_RS19025 and ACP92_RS13650 and ACP92_RS11700.
- O2 + 2-Octaprenyl-6-methoxyphenol → H2O + 2-Octaprenyl-6-methoxy-1,4-benzoquinone in the cytosol. 2-octaprenyl-6-methoxyphenol hydroxylase, encoded by ACP92_RS03505.
- → Protein biosynthesis in the cytosol. Protein biosynthesis, encoded by rpmF [ACP92_RS09545] and ACP92_RS04300 and rplX [ACP92_RS00620] and argS [ACP92_RS21720] and rpsS [ACP92_RS00585] and rpsE [ACP92_RS00650] and tyrS [ACP92_RS02020] and glyS [ACP92_RS03580] and aspS [ACP92_RS00990] and rplP [ACP92_RS00600] and glyQ [ACP92_RS03585] and rpsU [ACP92_RS04340] and rpsH [ACP92_RS00635] and rplD [ACP92_RS00570] and rpsG [ACP92_RS00545] and ileS [ACP92_RS07020] and rpsJ [ACP92_RS00560] and leuS [ACP92_RS02980] and rplO [ACP92_RS00660] and rpsN [ACP92_RS00630] and rplC [ACP92_RS00565] and rplB [ACP92_RS00580] and fmt [ACP92_RS21700] and rplT [ACP92_RS09860] and rpmG [ACP92_RS05905] and rplM [ACP92_RS19170] and rplN [ACP92_RS00615] and rplE [ACP92_RS00625] and rpsI [ACP92_RS19165] and rpmI [ACP92_RS09855] and rplQ [ACP92_RS00700] and rpmA [ACP92_RS01805] and ACP92_RS16370 and rplU [ACP92_RS01800] and rplI [ACP92_RS10350] and rplJ [ACP92_RS00510] and rplA [ACP92_RS00505] and pheS [ACP92_RS09865] and rpsQ [ACP92_RS00610] and gatC [ACP92_RS23260] and serS [ACP92_RS09495] and rplF [ACP92_RS00640] and rpsD [ACP92_RS00690] and rpsM [ACP92_RS00680] and rpmD [ACP92_RS00655] and rpsB [ACP92_RS10840] and cysS [ACP92_RS09290] and thrS [ACP92_RS09845] and rpmB [ACP92_RS05910] and rpsL [ACP92_RS00540] and gatB [ACP92_RS23250] and trpS [ACP92_RS07590] and metG [ACP92_RS15440] and rpsT [ACP92_RS06965] and tilS [ACP92_RS09305] and gltX [ACP92_RS15430] and alaS [ACP92_RS17990] and rpsR [ACP92_RS10345] and rpmC [ACP92_RS00605] and rpmJ [ACP92_RS00675] and rpsF [ACP92_RS10335] and rpsP [ACP92_RS07540] and rplR [ACP92_RS00645] and ACP92_RS02115 and rpsK [ACP92_RS00685] and pheT [ACP92_RS09870] and rpsC [ACP92_RS00595] and rplV [ACP92_RS00590] and rplW [ACP92_RS00575] and gatA [ACP92_RS23255] and rplL [ACP92_RS00515] and lysS [ACP92_RS13950] and rpsO [ACP92_RS08715] and hisS [ACP92_RS14760] and rplS [ACP92_RS07555].
- O2 + FMNH2 + butanesulfonate → H2O + FMN + H+ + Sulfite + Butanal in the cytosol. FMNH2-dependent monooxygenase (butanesulfonate) (EC 1.14.14.5), encoded by ssuD [ACP92_RS07885] and ssuD [ACP92_RS08165].
- ATP + D-Fructose ⇌ ADP + H+ + D-fructose-6-phosphate in the cytosol. ATP:D-fructose 6-phosphotransferase (EC 2.7.1.1, 2.7.1.4), encoded by ACP92_RS02180. KEGG R00760.
- D-glucose-6-phosphate ⇌ D-fructose-6-phosphate in the cytosol. D-glucose-6-phosphate aldose-ketose-isomerase (EC 5.3.1.9), encoded by pgi [ACP92_RS05485] and pgi [ACP92_RS12455]. KEGG R00771.
- ALCTT ⇌ 2-Oxo-3-hydroxyisovalerate in the cytosol. 2-Acetolactate methylmutase (EC 5.4.99.3), encoded by ilvC [ACP92_RS08625] and ilvC [ACP92_RS18960]. KEGG R03052.
- hexadecanoyl-acp + Malonyl-acyl-carrierprotein- → CO2 + ACP + 3-Oxooctodecanoyl-ACP in the cytosol. 3-Oxooctodecanoyl-ACP:malonyl-[acyl-carrier-protein] C-acyltransferase (decarboxylating) (EC 2.3.1.0), encoded by ACP92_RS20990 and fabF [ACP92_RS09575] and ACP92_RS09555.
- NADPH + H+ + 3-Oxooctodecanoyl-ACP ⇌ NADP + 3-Hydroxyoctodecanoyl-ACP in the cytosol. 3-Hydroxyoctodecanoyl-ACP:NADP+ oxidoreductase (EC 1.1.1.0), encoded by ACP92_RS22255 and ACP92_RS14030 and ACP92_RS19005 and budC [ACP92_RS12345] and ACP92_RS19000 and ACP92_RS06735 and ACP92_RS06320 and fabG [ACP92_RS09565] and ACP92_RS21680 and ACP92_RS02915 and ACP92_RS12920 and ACP92_RS19680 and ACP92_RS16575 and ACP92_RS17410 and ACP92_RS02535 and ACP92_RS05535 and ACP92_RS05315 and ACP92_RS02925.
- H2O + 5-Hydroxyisourate → CO2 + H+ + (R)-Allantoin in the cytosol. rxn04132, no gene assigned. KEGG R06063.
- ATP + DKH ⇌ ADP + H+ + DKHP in the cytosol. ATP:5-dehydro-2-deoxy-D-gluconate 6-phosphotransferase, encoded by iolB [ACP92_RS12110] and ACP92_RS12095.
- ATP + CoA + fa1 → PPi + AMP + fa1coa in the cytosol. FACOAL140(ISO) (EC 6.2.1.3), encoded by ACP92_RS12805 and ACP92_RS11875 and ACP92_RS11705 and ACP92_RS19025 and ACP92_RS19235 and ACP92_RS11695 and ACP92_RS13650 and ACP92_RS11700.
- H+ + Malonate → CO2 + Acetate in the cytosol. malonate carboxy-lyase (biotin-independent/biotin-dependent) (EC 4.1.1.88, 4.1.1.89), encoded by mdcG [ACP92_RS13400] and mdcA [ACP92_RS13420] and mdcC [ACP92_RS13415] and mdcE [ACP92_RS13405] and ACP92_RS13410. KEGG R09483.
- NADH + H+ + 4-methyl-trans-pent-2-enoyl-ACP → NAD + 4-methyl-pentanoyl-ACP in the cytosol. 4-methyl-trans-pent-2-enoyl-ACP:NAD+ oxidoreductase (A-specific) (EC 1.3.1.0), encoded by fabI [ACP92_RS11995] and fabI [ACP92_RS17100].
- Malonyl-acyl-carrierprotein- + 4-methyl-pentanoyl-ACP → CO2 + ACP + 6-methyl-3-oxo-heptanoyl-ACP in the cytosol. 4-methyl-pentanoyl-ACP:malonyl-[acyl-carrier-protein] C-acyltransferase (decarboxylating) (EC 2.3.1.0), encoded by ACP92_RS20990 and fabF [ACP92_RS09575] and ACP92_RS09555.
- NADPH + H+ + 6-methyl-3-oxo-heptanoyl-ACP ⇌ NADP + 6-methyl-3-hydroxy-heptanoyl-ACP in the cytosol. 6-methyl-3-oxo-heptanoyl-ACP:NADP+ oxidoreductase (EC 1.1.1.0), encoded by ACP92_RS22255 and ACP92_RS19000 and budC [ACP92_RS12345] and ACP92_RS19005 and ACP92_RS14030 and ACP92_RS06735 and ACP92_RS05535 and ACP92_RS06320 and fabG [ACP92_RS09565] and ACP92_RS21680 and ACP92_RS02915 and ACP92_RS12920 and ACP92_RS02535 and ACP92_RS19680 and ACP92_RS17410 and ACP92_RS16575 and ACP92_RS02925 and ACP92_RS05315.
- NADH + H+ + 12-methyl-trans-tridec-2-enoyl-ACP → NAD + 12-methyl-tridecanoyl-ACP in the cytosol. 12-methyl-trans-tridec-2-enoyl-ACP:NAD+ oxidoreductase (A-specific) (EC 1.3.1.0), encoded by fabI [ACP92_RS11995] and fabI [ACP92_RS17100].
- Malonyl-acyl-carrierprotein- + 12-methyl-tridecanoyl-ACP → CO2 + ACP + 14-methyl-3-oxo-pentadecanoyl-ACP in the cytosol. 12-methyl-tridecanoyl-ACP:malonyl-[acyl-carrier-protein] C-acyltransferase (decarboxylating) (EC 2.3.1.0), encoded by ACP92_RS20990 and fabF [ACP92_RS09575] and ACP92_RS09555.
- NADPH + H+ + 14-methyl-3-oxo-pentadecanoyl-ACP ⇌ NADP + 14-methyl-3-hydroxy-pentadecanoyl-ACP in the cytosol. 14-methyl-3-oxo-pentadecanoyl-ACP:NADP+ oxidoreductase (EC 1.1.1.0), encoded by ACP92_RS22255 and ACP92_RS19000 and budC [ACP92_RS12345] and ACP92_RS19005 and ACP92_RS14030 and ACP92_RS06735 and ACP92_RS05535 and ACP92_RS06320 and fabG [ACP92_RS09565] and ACP92_RS02915 and ACP92_RS21680 and ACP92_RS12920 and ACP92_RS02535 and ACP92_RS19680 and ACP92_RS17410 and ACP92_RS16575 and ACP92_RS02925 and ACP92_RS05315.
- H2O + Glycerone-phosphate → Phosphate + Glycerone in the cytosol. Glycerone phosphate phosphohydrolase (alkaline optimum) (EC 3.1.3.1, 3.1.3.2), encoded by ACP92_RS14385 and ACP92_RS12915 and ACP92_RS13935 and ACP92_RS24065 and ACP92_RS14415 and ACP92_RS12910. KEGG R01010.
- H+ + Glycerol-3-phosphate + Palmitoyl-CoA → CoA + 1-hexadecanoyl-sn-glycerol 3-phosphate in the cytosol. glycerol-3-phosphate: acyl-coa acyltransferase (16:0) (EC 2.3.1.15), encoded by plsY [ACP92_RS04265] and plsX [ACP92_RS09550].
- Palmitoyl-CoA + 1-hexadecanoyl-sn-glycerol 3-phosphate → CoA + 1,2-dihexadecanoyl-sn-glycerol 3-phosphate in the cytosol. palmitoyl-1-acylglycerol-3-phosphate O-acyltransferase (EC 2.3.1.51), encoded by ACP92_RS02345 and ACP92_RS03570 and ACP92_RS00380.
- ATP + CoA + fa11 → PPi + AMP + fa11coa in the cytosol. FACOAL170(ISO) (EC 6.2.1.3), encoded by ACP92_RS12805 and ACP92_RS11875 and ACP92_RS11705 and ACP92_RS19025 and ACP92_RS19235 and ACP92_RS11695 and ACP92_RS13650 and ACP92_RS11700.
- ATP + CoA + fa3 → PPi + AMP + fa3coa in the cytosol. FACOAL150(ISO) (EC 6.2.1.3), encoded by ACP92_RS12805 and ACP92_RS11875 and ACP92_RS11705 and ACP92_RS19025 and ACP92_RS19235 and ACP92_RS11695 and ACP92_RS13650 and ACP92_RS11700.
- NAD + Dihydrolipoamide ⇌ NADH + H+ + Lipoamide in the cytosol. Dihydrolipoamide:NAD+ oxidoreductase (EC 1.8.1.4), encoded by lpdA [ACP92_RS14840] or lpdA [ACP92_RS07280]. KEGG R01698.
- NADH + H+ + 8-methyl-trans-non-2-enoyl-ACP → NAD + 8-methyl-nonanoyl-ACP in the cytosol. 8-methyl-trans-non-2-enoyl-ACP:NAD+ oxidoreductase (A-specific) (EC 1.3.1.0), encoded by fabI [ACP92_RS11995] and fabI [ACP92_RS17100].
- Malonyl-acyl-carrierprotein- + 8-methyl-nonanoyl-ACP → CO2 + ACP + 10-methyl-3-oxo-undecanoyl-ACP in the cytosol. 8-methyl-nonanoyl-ACP:malonyl-[acyl-carrier-protein] C-acyltransferase (decarboxylating) (EC 2.3.1.0), encoded by ACP92_RS20990 and fabF [ACP92_RS09575] and ACP92_RS09555.
- NADPH + H+ + 10-methyl-3-oxo-undecanoyl-ACP ⇌ NADP + 10-methyl-3-hydroxy-undecanoyl-ACP in the cytosol. 10-methyl-3-oxo-undecanoyl-ACP:NADP+ oxidoreductase (EC 1.1.1.0), encoded by ACP92_RS22255 and ACP92_RS14030 and budC [ACP92_RS12345] and ACP92_RS19000 and ACP92_RS19005 and ACP92_RS06735 and ACP92_RS06320 and fabG [ACP92_RS09565] and ACP92_RS02915 and ACP92_RS21680 and ACP92_RS12920 and ACP92_RS02535 and ACP92_RS16575 and ACP92_RS17410 and ACP92_RS19680 and ACP92_RS05535 and ACP92_RS05315 and ACP92_RS02925.
- H2O + 5-Hydroxyisourate → CO2 + H+ + Allantoin in the cytosol. rxn04133, no gene assigned. KEGG R06064.
- H2O + Acetamide → NH3 + Acetate in the cytosol. Acetamide amidohydrolase (EC 3.5.1.4), encoded by ACP92_RS13130. KEGG R00321.
- NADP + Protein dithiol ⇌ NADPH + H+ + Protein disulfide in the cytosol. protein-dithiol:NADP+ oxidoreductase (EC 1.8.1.8), encoded by dsbD [ACP92_RS00710]. KEGG R03914.
- H2O + Cystathionine → NH3 + Pyruvate + Homocysteine in the cytosol. Cystathionine L-homocysteine-lyase (deaminating) (EC 4.4.1.8), encoded by ACP92_RS14960. KEGG R01285.
- TPP + ALCTT ⇌ Pyruvate + 2-Hydroxyethyl-ThPP in the cytosol. 2-Acetolactate pyruvate-lyase (carboxylating) (EC 2.2.1.6), encoded by ACP92_RS08615 and ilvN [ACP92_RS08620]. KEGG R03050.
- 2-Oxobutyrate + 2-Hydroxyethyl-ThPP ⇌ TPP + 2-Aceto-2-hydroxybutanoate in the cytosol. (S)-2-Aceto-2-hydroxybutanoate pyruvate-lyase (carboxylating) (EC 2.2.1.6), encoded by ACP92_RS08615 and ilvN [ACP92_RS08620]. KEGG R04673.
- NADH + H+ + trans-Octodec-2-enoyl-ACP → NAD + Octodecanoyl-ACP in the cytosol. trans-Octodec-2-enoyl-ACP:NAD+ oxidoreductase (A-specific) (EC 1.3.1.0), encoded by fabI [ACP92_RS11995] and fabI [ACP92_RS17100].
- O2 + 2 Isobutyryl-CoA → 2 H2O + 2 Methacrylyl-CoA in the cytosol. 2-Methylpropanoyl-CoA:oxygen 2,3-oxidoreductase (EC 1.3.99.2), encoded by ACP92_RS04665 and ACP92_RS18085 and ACP92_RS04615.
- 2-Oxoglutarate + H+ + Isochorismate → CO2 + Pyruvate + SHCHC in the cytosol. menaquinone biosynthesis protein-related (EC 2.5.1.64, 4.1.1.71, 4.1.3.-), no gene assigned.
- H2O + Adenosine 3-5-bisphosphate → Phosphate + AMP in the cytosol. Adenosine 3',5'-bisphosphate 3'-phosphohydrolase (EC 3.1.3.7), no gene assigned. KEGG R00188.
- S-Adenosyl-L-methionine + Tetrahydropteroyltri-L-glutamate → S-Adenosyl-homocysteine + H+ + 5-Methyltetrahydropteroyltri-L-glutamate in the cytosol. Methyltransferase (EC 2.1.1.-), encoded by ACP92_RS02805.
- H2O + trdox + Peptide-L-methionine ⇌ trdrd + Peptide-L-methionine (R)-S-oxide in the cytosol. peptide-methionine:thioredoxin-disulfide S-oxidoreductase (EC 1.8.4.12), encoded by msrB [ACP92_RS11180]. KEGG R07607.
- H2O2 + trdrd → 2 H2O + trdox in the cytosol. hydrogen peroxide reductase (thioredoxin) (EC 1.11.1.-), encoded by trxA [ACP92_RS04310] and trxA [ACP92_RS14125].
- S-Adenosyl-L-methionine + Putrescine → CO2 + 5-Methylthioadenosine + Spermidine in the cytosol. Spermidine synthase, no gene assigned.
- H+ + 5-Methylthioadenosine + L-Homoserine → H2O + S-Adenosyl-L-methionine in the cytosol. S-Adenosyl-L-methionine hydrolase (EC 3.3.1.2), no gene assigned. KEGG R00175.